Biotin metabolism in Salmonella enterica subsp enterica serovar Agona str 15 H 03
Subsystem of AGORA2 Salmonella enterica subsp enterica serovar Agona str 15 H 03, a genome-scale metabolic model of Salmonella enterica subsp enterica serovar Agona str 15 H 03, version 2.01. It holds 19 reactions and 13 genes.

- L-alanine + proton + Pimeloyl-CoA ⇌ 8-Amino-7-oxononanoate + Carbon dioxide + Coenzyme A in the cytosol. 8-amino-7-oxononanoate synthase (EC 2.3.1.47), no gene assigned.
- 8-Amino-7-oxononanoate + S-Adenosyl-L-methionine ⇌ S-Adenosyl-4-methylthio-2-oxobutanoate + 7,8-Diaminononanoate in the cytosol. adenosylmethionine-8-amino-7-oxononanoate transaminase (EC 2.6.1.62), encoded by 1265680.3.4059.peg.
- ATP + Carbon dioxide + 7,8-Diaminononanoate → ADP + Dethiobiotin + 3 proton + hydrogenphosphate in the cytosol. dethiobiotin synthase (EC 6.3.3.3), encoded by 1265680.3.4055.peg or 1265680.3.595.peg.
- S-Adenosyl-L-methionine + Dethiobiotin + Sulfur → Biotin + 5-Deoxyadenosine + proton + L-methionine in the cytosol. Biotin synthase (EC 2.8.1.6), encoded by 1265680.3.4058.peg.
- Biotin amide + Water ⇌ Biotin + Ammonium in the cytosol. Biotin-amide amidohydrolase, encoded by SA15_RS22100 or WP_000789870.1.
- d-biotin d-sulfoxide + proton + Nicotinamide adenine dinucleotide - reduced → Biotin + Water + Nicotinamide adenine dinucleotide in the cytosol. Biotin sulfoxide reductase (EC 1.-.-.-), encoded by SA15_RS12510 or WP_000148467.1.
- d-biotin d-sulfoxide + proton + Nicotinamide adenine dinucleotide phosphate - reduced → Biotin + Water + Nicotinamide adenine dinucleotide phosphate in the cytosol. Biotin sulfoxide reductase (EC 1.-.-.-), encoded by SA15_RS12510 or WP_000148467.1.
- Holocarboxylase (biotin covalent bound to Lys residue of apoC) + ATP + Bicarbonate → ADP + Carboxybiotin-carboxyl-carrier protein + proton + hydrogenphosphate in the cytosol. biotin-carboxyl-carrier-protein:carbon-dioxide ligase (ADP-forming), encoded by (unknown gene and SA15_RS16345 and SA15_RS14615 and SA15_RS16350) or WP_000815602.1.
- Biocytin + Water → Biotin + L-lysine in the cytosol. Biotinidase (Biotin) (EC 3.5.1.12), encoded by WP_000789870.1 or SA15_RS22100.
- S-Adenosyl-L-methionine + Malonyl-CoA → S-Adenosyl-L-homocysteine + Malonyl-CoA methyl ester in the cytosol. Malonyl-CoA methyltransferase BioC (EC 2.1.1.197), no gene assigned.
- proton + Malonyl-[acyl-carrier protein] + Malonyl-CoA methyl ester → 3-ketoglutaryl-ACP methyl ester + Carbon dioxide + Coenzyme A in the cytosol. Malonyl-CoA condensation catalyzed by FabH, no gene assigned.
- 3-ketoglutaryl-ACP methyl ester + proton + Nicotinamide adenine dinucleotide phosphate - reduced → 3-hydroxyglutaryl-ACP methyl ester + Nicotinamide adenine dinucleotide phosphate in the cytosol. 3-ketoacyl-ACP-reductase (FabG), no gene assigned.
- 3-hydroxyglutaryl-ACP methyl ester → Enoylglutaryl-ACP methyl ester + Water in the cytosol. 3-hydroxyacyl-ACP-dehydratase (FabZ), no gene assigned.
- Enoylglutaryl-ACP methyl ester + proton + Nicotinamide adenine dinucleotide phosphate - reduced → Glutaryl-ACP methyl ester + Nicotinamide adenine dinucleotide phosphate in the cytosol. Enoyl-ACP-reductase (FabI), no gene assigned.
- Glutaryl-ACP methyl ester + proton + Malonyl-[acyl-carrier protein] → 3-ketopimeloyl-ACP methyl ester + acyl carrier protein + Carbon dioxide in the cytosol. Glutaryl-ACP condensation catalyzed by FabB or FabF, no gene assigned.
- 3-ketopimeloyl-ACP methyl ester + proton + Nicotinamide adenine dinucleotide phosphate - reduced → 3-hydroxypimeloyl-ACP methyl ester + Nicotinamide adenine dinucleotide phosphate in the cytosol. 3-ketoacyl-ACP-reductase (FabG), no gene assigned.
- 3-hydroxypimeloyl-ACP methyl ester → Enoylpimeloyl-ACP methyl ester + Water in the cytosol. 3-hydroxyacyl-ACP-dehydratase (FabZ), no gene assigned.
- Enoylpimeloyl-ACP methyl ester + proton + Nicotinamide adenine dinucleotide phosphate - reduced → Nicotinamide adenine dinucleotide phosphate + Pimeloyl-ACP methyl ester in the cytosol. Enoyl-ACP-reductase (FabI), no gene assigned.
- Water + Pimeloyl-ACP methyl ester → proton + methanol + Pimeloyl-ACP in the cytosol. Cleavage of ester from pimeloyl-ACP methyl ester (BioH) (EC 3.1.1.85), encoded by 1265680.3.1106_4.peg.